One subsystem of AGORA2 Escherichia coli MS 116 1, a genome-scale metabolic model of Escherichia coli MS 116 1, version 2.01: 39 reactions and 39 genes.

1. R07384
   CMP + 2 H+ + Plasmenylethanolamine <=> 1-Alkenyl-2-acylglycerol + CDP-ethanolamine(1-)  (cytosol)
   Genes: WP_000964131.1 or HMPREF9541_RS08405

2. Ethanolamine ammonia-lyase, EC 4.3.1.7
   Ethanolamine => Acetaldehyde + Ammonium  (cytosol)
   Genes: (WP_000769961.1 or HMPREF9541_RS00525) or (WP_000372316.1 or HMPREF9541_RS00520) or (HMPREF9541_RS10080 or WP_000423742.1)

3. Ethanolamine phosphorylase, EC 4.99.1.-
   Ethanolamine + phosphate => (2-Aminoethyl)phosphonate + Hydrogen peroxide  (cytosol)
   Genes: HMPREF9541_RS20040

4. glucosamine-1-phosphate N-acetyltransferase, EC 2.3.1.157
   Acetyl-CoA + D-Glucosamine 1-phosphate => N-Acetyl-D-glucosamine 1-phosphate + CoA + H+  (cytosol)
   Genes: 749538.3.3770_5_4.peg

5. glutamine synthetase (uaaAgld), EC 6.3.1.2
   ATP + Ammonium + Undecaprenyl-diphospho-N-acetylmuramoyl-(N-acetylglucosamine)-L-alanyl-D-glutamyl-L-lysyl-D-alanyl-D-alanine => ADP + H+ + phosphate + Undecaprenyl-diphospho-N-acetylmuramoyl-(N-acetylglucosamine)-L-alanyl-D-glutaminyl-L-lysyl-D-alanyl-D-alanine  (cytosol)
   Genes: HMPREF9541_RS15085

6. 3-hydroxybutyryl-CoA dehydrogenase, EC 1.1.1.157
   3-hydroxyadipyl-CoA + NAD+ => 2 H+ + NADH + 3-Oxoadipyl-CoA  (cytosol)

7. Hexadecanoyl(palmitoyl)-glycerol-3-phosphate O-acyltransferase
   Glycerol 3-phosphate + fa6coa,Iso-C16:0 CoA Isohexadecanoyl-CoA <=> 1-hexadecanoyl-sn-glycerol 3-phosphate + CoA  (cytosol)
   Genes: (HMPREF9541_RS21185 or WP_001272796.1) or (HMPREF9541_RS13060 and HMPREF9541_RS05135)

8. phosphoglucosamine mutase, EC 5.4.2.10
   D-Glucosamine 1-phosphate <=> D-Glucosamine 6-phosphate  (cytosol)
   Genes: 749538.3.2209_3.peg

9. Stearoyl-glycerol-3-phosphate O-acyltransferase
   Glycerol 3-phosphate + Stearoyl-CoA (n-C18:0CoA) => 1-octadecanoyl-sn-glycerol 3-phosphate + CoA  (cytosol)
   Genes: (HMPREF9541_RS21185 or WP_001272796.1) or (HMPREF9541_RS05135 and HMPREF9541_RS13060)

10. Tetradecanoyl-CoA(myristoyl)-glycerol-3-phosphate O-acyltransferase
   Glycerol 3-phosphate + Tetradecanoyl-CoA (n-C14:0CoA) <=> 1-tetradecanoyl-sn-glycerol 3-phosphate + CoA  (cytosol)
   Genes: (WP_001272796.1 or HMPREF9541_RS21185) or (HMPREF9541_RS13060 and HMPREF9541_RS05135)

11. dTDP-4-amino-4,6-dideoxy-D-glucose transaminase, EC 2.6.1.59
   dTDP-4-dehydro-6-deoxy-alpha-D-glucose(2-) + L-glutamate => 2-Oxoglutarate + dTDP-4-amino-4,6-dideoxy-D-galactose  (cytosol)
   Genes: HMPREF9541_RS18170

12. dTDP-4-amino-4,6-dideoxy-D-glucose acetyltransferase, EC 2.3.1.210
   Acetyl-CoA + dTDP-4-amino-4,6-dideoxy-D-galactose => CoA + dTDP-4-acetamido-4,6-dideoxy-D-galactose + H+  (cytosol)
   Genes: HMPREF9541_RS18165

13. DTDP-4-Dehydrorhamnose 3, 5-Epimerase, EC 5.1.3.13
   dTDP-4-dehydro-6-deoxy-alpha-D-glucose(2-) => dTDP-4-dehydro-6-deoxy-L-mannose(2-)  (cytosol)
   Genes: WP_001021402.1 or HMPREF9541_RS22145

14. myristoyl-lipoteichoic acid synthesis (n=24), linked, N-acetylglucosamine substituted, EC 2.7.8.-
   Myristoyllipoteichoic acid (n=24), linked, unsubstituted + 24 UDP-N-acetyl-alpha-D-glucosamine(2-) <=> 24 H+ + Myristoyllipoteichoic acid (n=24), linked, N-acetyl-D-glucosamine + 24 UDP  (cytosol)
   Genes: HMPREF9541_RS18135

15. palmitoyl-lipoteichoic acid synthesis (n=24), linked, N-acetylglucosamine substituted, EC 2.7.8.-
   Palmitoyllipoteichoic acid (n=24), linked, unsubstituted + 24 UDP-N-acetyl-alpha-D-glucosamine(2-) <=> 24 H+ + Palmitoyllipoteichoic acid (n=24), linked, N-acetyl-D-glucosamine + 24 UDP  (cytosol)
   Genes: HMPREF9541_RS18135

16. stearoyl-lipoteichoic acid synthesis (n=24), linked, N-acetylglucosamine substituted, EC 2.7.8.-
   Stearoyllipoteichoic acid (n=24), linked, unsubstituted + 24 UDP-N-acetyl-alpha-D-glucosamine(2-) <=> 24 H+ + Stearoyllipoteichoic acid (n=24), linked, N-acetyl-D-glucosamine + 24 UDP  (cytosol)
   Genes: HMPREF9541_RS18135

17. anteisopentadecanoyl-lipoteichoic acid synthesis (n=24), linked, N-acetylglucosamine substituted, EC 2.7.8.-
   Anteisopentadecanoyllipoteichoic acid (n=24), linked, unsubstituted + 24 UDP-N-acetyl-alpha-D-glucosamine(2-) <=> Anteisopentadecanoyllipoteichoic acid (n=24), linked, N-acetyl-D-glucosamine + 24 H+ + 24 UDP  (cytosol)
   Genes: HMPREF9541_RS18135

18. anteisoheptadecanoyl-lipoteichoic acid synthesis (n=24), linked, N-acetylglucosamine substituted, EC 2.7.8.-
   Anteisoheptadecanoyllipoteichoic acid (n=24), linked, unsubstituted + 24 UDP-N-acetyl-alpha-D-glucosamine(2-) <=> Anteisoheptadecanoyllipoteichoic acid (n=24), linked, N-acetyl-D-glucosamine + 24 H+ + 24 UDP  (cytosol)
   Genes: HMPREF9541_RS18135

19. isotetradecanoyl-lipoteichoic acid synthesis (n=24), linked, N-acetylglucosamine substituted, EC 2.7.8.-
   Isotetradecanoyllipoteichoic acid (n=24), linked, unsubstituted + 24 UDP-N-acetyl-alpha-D-glucosamine(2-) <=> 24 H+ + Isotetradecanoyllipoteichoic acid (n=24), linked, N-acetyl-D-glucosamine + 24 UDP  (cytosol)
   Genes: HMPREF9541_RS18135

20. isopentadecanoyl-lipoteichoic acid synthesis (n=24), linked, N-acetylglucosamine substituted, EC 2.7.8.-
   Isopentadecanoyllipoteichoic acid (n=24), linked, unsubstituted + 24 UDP-N-acetyl-alpha-D-glucosamine(2-) <=> 24 H+ + Isopentadecanoyllipoteichoic acid (n=24), linked, N-acetyl-D-glucosamine + 24 UDP  (cytosol)
   Genes: HMPREF9541_RS18135

21. isohexadecanoyl-lipoteichoic acid synthesis (n=24), linked, N-acetylglucosamine substituted, EC 2.7.8.-
   Isohexadecanoyllipoteichoic acid (n=24), linked, unsubstituted + 24 UDP-N-acetyl-alpha-D-glucosamine(2-) <=> 24 H+ + Isohexadecanoyllipoteichoic acid (n=24), linked, N-acetyl-D-glucosamine + 24 UDP  (cytosol)
   Genes: HMPREF9541_RS18135

22. isoheptadecanoyl-lipoteichoic acid synthesis (n=24), linked, N-acetylglucosamine substituted, EC 2.7.8.-
   Isoheptadecanoyllipoteichoic acid (n=24), linked, unsubstituted + 24 UDP-N-acetyl-alpha-D-glucosamine(2-) <=> 24 H+ + Isoheptadecanoyllipoteichoic acid (n=24), linked, N-acetyl-D-glucosamine + 24 UDP  (cytosol)
   Genes: HMPREF9541_RS18135

23. UDP-N-acetylenolpyruvoylglucosamine reductase, EC 1.1.1.158
   H+ + NADPH + UDP-N-acetyl-3-O-(1-carboxyvinyl)-D-glucosamine => NADP+ + UDP-N-acetylmuramate  (cytosol)
   Genes: HMPREF9541_RS14990 or WP_001016699.1

24. UDP-N-acetylmuramoyl-L-alanine synthetase, EC 6.3.2.8
   L-alanine + ATP + UDP-N-acetylmuramate => ADP + H+ + phosphate + UDP-N-acetylmuramoyl-L-alanine  (cytosol)
   Genes: HMPREF9541_RS08425 or (WP_000919231.1 or WP_000044829.1)

25. UDP-N-acetylmuramoyl-L-alanyl-D-glutamate synthetase, EC 6.3.2.9
   ATP + D-Glutamate + UDP-N-acetylmuramoyl-L-alanine => ADP + H+ + phosphate + UDP-N-acetylmuramoyl-L-alanyl-D-glutamate  (cytosol)
   Genes: HMPREF9541_RS08410

26. UDP-N-acetylmuramoyl-L-alanyl-D-glutamate:L-lysine ligase
   ATP + L-lysine + UDP-N-acetylmuramoyl-L-alanyl-D-glutamate <=> ADP + H+ + phosphate + UDP-N-acetylmuramoyl-L-alanyl-alpha-D-glutamyl-L-lysine  (cytosol)
   Genes: WP_000192748.1 or HMPREF9541_RS17090

27. UDP-N-acetylmuramoyl-L-alanyl-D-glutamyl-meso-2,6-diaminopimelate synthetase, EC 6.3.2.13
   meso-2,6-Diaminoheptanedioate + ATP + UDP-N-acetylmuramoyl-L-alanyl-D-glutamate => ADP + H+ + phosphate + UDP-N-acetylmuramoyl-L-alanyl-D-gamma-glutamyl-meso-2,6-diaminopimelate  (cytosol)
   Genes: HMPREF9541_RS08395

28. UDP-N-acetylmuramoyl-L-alanyl-D-glutamyl-meso-2,6-diaminopimeloyl-D-alanyl-D-alanine synthetase, EC 6.3.2.15
   D-Alanyl-D-alanine + ATP + UDP-N-acetylmuramoyl-L-alanyl-D-gamma-glutamyl-meso-2,6-diaminopimelate => ADP + H+ + phosphate + UDP-N-acetylmuramoyl-L-alanyl-D-glutamyl-meso-2,6-diaminopimeloyl-D-alanyl-D-alanine  (cytosol)

29. phospho-N-acetylmuramoyl-pentapeptide-transferase (meso-2,6-diaminopimelate), EC 2.7.8.13
   Undecaprenyl phosphate + UDP-N-acetylmuramoyl-L-alanyl-D-glutamyl-meso-2,6-diaminopimeloyl-D-alanyl-D-alanine => Undecaprenyl-diphospho-N-acetylmuramoyl-L-alanyl-D-glutamyl-meso-2,6-diaminopimeloyl-D-alanyl-D-alanine + UMP  (cytosol)
   Genes: WP_000964131.1 or HMPREF9541_RS08405

30. UDP-N-acetylglucosamine-N-acetylmuramyl-(pentapeptide)pyrophosphoryl-undecaprenol N-acetylglucosamine transferase, EC 2.4.1.227
   UDP-N-acetyl-alpha-D-glucosamine(2-) + Undecaprenyl-diphospho-N-acetylmuramoyl-L-alanyl-D-glutamyl-meso-2,6-diaminopimeloyl-D-alanyl-D-alanine => H+ + Undecaprenyl-diphospho-N-acetylmuramoyl-(N-acetylglucosamine)-L-ala-D-glu-meso-2,6-diaminopimeloyl-D-ala-D-ala + UDP  (cytosol)
   Genes: HMPREF9541_RS08420 or WP_000016560.1

31. glutamine synthetase (uaagmda), EC 6.3.1.2
   ATP + Ammonium + Undecaprenyl-diphospho-N-acetylmuramoyl-(N-acetylglucosamine)-L-ala-D-glu-meso-2,6-diaminopimeloyl-D-ala-D-ala => ADP + H+ + phosphate + Undecaprenyl-diphospho-N-acetylmuramoyl-(N-acetylglucosamine)-L-alanyl-D-glutaminyl-meso-2,6-diaminopimeloyl-D-alanyl-D-alanine  (cytosol)
   Genes: HMPREF9541_RS15085

32. Peptidoglycan subunit synthesis
   Peptidoglycan polymer (n-1 subunits) + H+ + Undecaprenyl-diphospho-N-acetylmuramoyl-(N-acetylglucosamine)-L-ala-D-glu-meso-2,6-diaminopimeloyl-D-ala-D-ala => Peptidoglycan polymer (n subunits) + CO2 + Undecaprenyl diphosphate  (cytosol)
   Genes: HMPREF9541_RS08700 or HMPREF9541_RS20170

33. undecaprenyl-diphosphatase, EC 3.6.1.27
   H2O + Undecaprenyl diphosphate => H+ + phosphate + Undecaprenyl phosphate  (cytosol)
   Genes: WP_001281927.1 or HMPREF9541_RS05125 or WP_001295291.1

34. UDP-N-acetylglucosamine:undecaprenylphosphate N-acetylglucosamine -1-phosphate transferase, EC 2.7.8.33
   UDP-N-acetyl-alpha-D-glucosamine(2-) + Undecaprenyl phosphate => UMP + Undecaprenyl diphospho N-acetyl-glucosamine  (cytosol)
   Genes: HMPREF9541_RS18135

35. phospho-N-acetylmuramoyl-pentapeptide-transferase (gamma-glutamate), EC 2.7.8.13
   UDP-N-acetylmuramoyl-L-alanyl-gamma-D-glutamyl-L-lysyl-D-alanyl-D-alanine + Undecaprenyl phosphate => Undecaprenyl-diphospho-N-acetylmuramoyl-L-alanyl-gamma-D-glutamyl-L-lysyl-D-alanyl-D-alanine + UMP  (cytosol)
   Genes: HMPREF9541_RS08405 or WP_000964131.1

36. UDP-N-acetylglucosamine-N-acetylmuramyl-(pentapeptide)pyrophosphoryl-undecaprenol N-acetylglucosamine transferase, EC 2.4.1.227
   Undecaprenyl-diphospho-N-acetylmuramoyl-L-alanyl-gamma-D-glutamyl-L-lysyl-D-alanyl-D-alanine + UDP-N-acetyl-alpha-D-glucosamine(2-) => H+ + Undecaprenyl-diphospho-N-acetylmuramoyl-(N-acetylglucosamine)-L-alanyl-gamma-D-glutamyl-L-lysyl-D-alanyl-D-alanine + UDP  (cytosol)
   Genes: HMPREF9541_RS08420 or WP_000016560.1

37. glutamine synthetase (uaaGgla), EC 6.3.1.2
   ATP + Ammonium + Undecaprenyl-diphospho-N-acetylmuramoyl-(N-acetylglucosamine)-L-alanyl-gamma-D-glutamyl-L-lysyl-D-alanyl-D-alanine => ADP + H+ + phosphate + Undecaprenyl-diphospho-N-acetylmuramoyl-(N-acetylglucosamine)-L-alanyl-D-isoglutaminyl-L-lysyl-D-alanyl-D-alanine  (cytosol)
   Genes: HMPREF9541_RS15085

38. Undecaprenyl diphosphate synthase, EC 2.5.1.31
   Farnesyl diphosphate + 8 Isopentenyl diphosphate => 8 Diphosphate + Undecaprenyl diphosphate  (cytosol)
   Genes: HMPREF9541_RS08820

39. URFGTT, EC 2.1.1.-
   2-Octaprenyl-6-methoxy-1,4-benzoquinone + S-Adenosyl-L-methionine => 2-Octaprenyl-3-methyl-6-methoxy-1,4-benzoquinone + S-Adenosyl-L-homocysteine + H+  (cytosol)
   Genes: 749538.3.3572_13.peg

Genes: HMPREF9541_RS18135, WP_000192748.1, HMPREF9541_RS17090, WP_000964131.1, HMPREF9541_RS08405, WP_000769961.1, HMPREF9541_RS00525, WP_000372316.1, HMPREF9541_RS00520, HMPREF9541_RS10080, WP_000423742.1, HMPREF9541_RS20040, 749538.3.3770_5_4.peg, HMPREF9541_RS15085, HMPREF9541_RS21185, WP_001272796.1, HMPREF9541_RS13060, HMPREF9541_RS05135, HMPREF9541_RS08700, HMPREF9541_RS20170, 749538.3.2209_3.peg, HMPREF9541_RS18165, HMPREF9541_RS18170, WP_001021402.1, HMPREF9541_RS22145, HMPREF9541_RS08395, HMPREF9541_RS08420, WP_000016560.1, HMPREF9541_RS08410, HMPREF9541_RS08425, WP_000919231.1, WP_000044829.1, HMPREF9541_RS14990, WP_001016699.1, WP_001281927.1, HMPREF9541_RS05125, WP_001295291.1, HMPREF9541_RS08820, 749538.3.3572_13.peg

Subsystem: Cell wall biosynthesis